Ubiquinone and other terpenoid-quinone biosynthesis in Neisseria sicca 4320
Subsystem of AGORA2 Neisseria sicca 4320, a genome-scale metabolic model of Neisseria sicca 4320, version 2.01. It holds 15 reactions and 5 genes.
Reactions are grouped by the subsystem they have in other AGORA2 strains.

1. Chorismate pyruvate lyase (CHRPL), EC 4.1.3.40
   chorismate → 4-hydroxybenzoate + Pyruvate  (cytoplasm)
   Genes: NSCA4_RS0106625

2. Hydroxybenzoate octaprenyltransferase (HBZOPT), EC 2.5.1.39
   4-hydroxybenzoate + all-trans-Octaprenyl diphosphate → 3-Octaprenyl-4-hydroxybenzoate + Diphosphate  (cytoplasm)

3. Octaprenyl-hydroxybenzoate decarboxylase (OPHBDC), EC 4.1.1.-
   3-Octaprenyl-4-hydroxybenzoate + proton → 2-Octaprenylphenol + Carbon dioxide  (cytoplasm)
   Genes: NSCA4_RS0106150 or NSCA4_RS0105255

4. R04987 (NOPHMO), EC 1.14.13.-
   2-Octaprenylphenol + proton + Nicotinamide adenine dinucleotide phosphate - reduced + O2 → 2-Octaprenyl-6-hydroxyphenol + Water + Nicotinamide adenine dinucleotide phosphate  (cytoplasm)
   Genes: NSCA4_RS0102555

5. 2-octaprenyl-6-hydroxyphenol methylase (OHPHM), EC 2.1.1.222, 2.1.1.64
   2-Octaprenyl-6-hydroxyphenol + S-Adenosyl-L-methionine → 2-Octaprenyl-6-methoxyphenol + S-Adenosyl-L-homocysteine + proton  (cytoplasm)
   Genes: NSCA4_RS0101300

6. 2-octaprenyl-6-methoxyphenol hydroxylase (anaerobic) (OMPHHX3), EC 1.14.13.-
   2-Octaprenyl-6-methoxyphenol + 2 ATP + 3 Water + Nicotinamide adenine dinucleotide → 2-Octaprenyl-6-methoxy-1,4-benzoquinol + 2 ADP + 3 proton + Nicotinamide adenine dinucleotide - reduced + 2 hydrogenphosphate  (cytoplasm)

7. 2-Octaprenyl-6-methoxy-benzoquinol methylase (OMBZLM), EC 2.1.1.201
   2-Octaprenyl-6-methoxy-1,4-benzoquinol + S-Adenosyl-L-methionine → 2-Octaprenyl-3-methyl-6-methoxy- 1,4-benzoquinol + S-Adenosyl-L-homocysteine + proton  (cytoplasm)

8. 2-Octaprenyl-3-methyl-6-methoxy-1,4-benzoquinol hydroxylase (anaerobic) (OMMBLHX3), EC 1.14.13.-
   2-Octaprenyl-3-methyl-6-methoxy- 1,4-benzoquinol + 2 ATP + 3 Water + Nicotinamide adenine dinucleotide → 2-Octaprenyl-3-methyl-5-hydroxy-6-methoxy-1,4-benzoquinol + 2 ADP + 3 proton + Nicotinamide adenine dinucleotide - reduced + 2 hydrogenphosphate  (cytoplasm)

9. 3-Dimethylubiquinonol 3-methyltransferase (DMQMT), EC 2.1.1.64
   2-Octaprenyl-3-methyl-5-hydroxy-6-methoxy-1,4-benzoquinol + S-Adenosyl-L-methionine → S-Adenosyl-L-homocysteine + proton + Ubiquinol-8  (cytoplasm)

10. S-adenosylmethione:2-demthylmenaquinone methyltransferase (menaquinone 7), reversed (AMMQT7rev), EC 2.1.1.163
   S-Adenosyl-L-homocysteine + proton + Menaquinone 7 → 2-Demethylmenaquinone 7 + S-Adenosyl-L-methionine  (cytoplasm)

11. 1,4-dihydroxy-2-naphthoate polyprenyltransferase (DHNAOT7), EC 2.5.1.74
   2-Demethylmenaquinone 7 + Carbon dioxide + Nicotinamide adenine dinucleotide - reduced + Diphosphate → 1,4-Dihydroxy-2-naphthoate + all-trans-Heptaprenyl diphosphate + Nicotinamide adenine dinucleotide  (cytoplasm)

12. 1,4-dihydroxy-2-naphthoate octaprenyltransferase (DHNAOT4), EC 2.5.1.74
   1,4-Dihydroxy-2-naphthoate + proton + all-trans-Octaprenyl diphosphate → 2-Demethylmenaquinol 8 + Carbon dioxide + Diphosphate  (cytoplasm)

13. S-adenosylmethione:2-demthylmenaquinole methyltransferase (menaquinone 8) (AMMQLT8), EC 2.1.1.163
   2-Demethylmenaquinol 8 + S-Adenosyl-L-methionine → S-Adenosyl-L-homocysteine + proton + Menaquinol 8  (cytoplasm)

14. 3-demethylubiquinone-9 3-o-methyltransferase (DMQMT2), EC 2.1.1.64
   S-Adenosyl-L-methionine + 2-Octaprenyl-3-methyl-5-hydroxy-6-methoxy-1,4-benzoquinone ⇌ S-Adenosyl-L-homocysteine + Ubiquinone-8  (cytoplasm)
   Genes: NSCA4_RS0101300

15. 2-Octaprenylphenol hydroxylase (anaerobic) (OPHHX3)
   2-Octaprenylphenol + 2 ATP + 3 Water + Nicotinamide adenine dinucleotide → 2-Octaprenyl-6-hydroxyphenol + 2 ADP + 3 proton + Nicotinamide adenine dinucleotide - reduced + 2 hydrogenphosphate  (cytoplasm)

Genes: NSCA4_RS0106625, NSCA4_RS0101300, NSCA4_RS0102555, NSCA4_RS0106150, NSCA4_RS0105255